One subsystem of AGORA2 Streptococcus sobrinus TCI 16, a genome-scale metabolic model of Streptococcus sobrinus TCI 16, version 2.01: 51 reactions and 26 genes.

reaction | equation | compartment | EC | gene rule | PMID
Adenylate Kinase | AMP + ATP <-> 2 ADP | cytosol | 2.7.4.3 | IYY_RS0103810 | -
Adenylate Cyclase | ATP -> 3,5-cyclic AMP(1-) + Diphosphate | cytosol | 4.6.1.1 | IYY_RS0104445 or IYY_RS0104445 | -
ADPribose Diphosphatase | ADPribose + H2O -> AMP + 2 H+ + alpha-D-Ribose 5-phosphate | cytosol | 3.6.1.13 | IYY_RS0106315 | -
Adenylosuccinate Synthase | L-aspartate + GTP + IMP -> N6-(1,2-Dicarboxyethyl)-AMP + GDP + 2 H+ + phosphate | cytosol | 6.3.4.4 | IYY_RS0103170 | -
3, 5-Bisphosphate Nucleotidase | H2O + adenosine 3,5-bismonophosphate(4-) -> AMP + phosphate | cytosol | 3.1.3.7, 3.1.3.97 | - | -
ATPcytidine 5-Phosphotransferase | ATP + Cytidine -> ADP + CMP + H+ | cytosol | 2.7.1.213, 2.7.1.48 | IYY_RS0108990 | -
cytidine kinase (GTP) | Cytidine + GTP -> CMP + GDP + H+ | cytosol | 2.7.1.213, 2.7.1.48 | IYY_RS0108990 | -
Cytidylate Kinase (CMP) | ATP + CMP <-> ADP + CDP | cytosol | 2.7.4.14, 2.7.4.25 | IYY_RS0110155 | -
Nucleoside-Diphosphate Kinase (ATP:CDP) | ATP + CDP <-> ADP + CTP | cytosol | 2.7.4.6 | IYY_RS0104890 | -
ribonucleoside-triphosphate reductase (CTP) | CTP + Reduced thioredoxin -> dCTP + H2O + Oxidized thioredoxin | cytosol | 1.17.4.2 | IYY_RS0107190 | -
Nucleoside-Diphosphate Kinase (ATP:dCDP) | ATP + dCDP <-> ADP + dCTP | cytosol | 2.7.4.6 | IYY_RS0104890 | -
Ribonucleoside-Diphosphate Reductase (CDP) | CDP + Reduced thioredoxin -> dCDP + H2O + Oxidized thioredoxin | cytosol | 1.17.4.1 | IYY_RS0106105 and IYY_RS0101605 and IYY_RS01000000111935 | -
Cytidylate Kinase (dCMP) | ATP + dCMP <-> ADP + dCDP | cytosol | 2.7.4.13, 2.7.4.14, 2.7.4.25 | IYY_RS0110155 | -
Deoxyuridine Phosphorylase | Deoxyuridine + phosphate <-> 2-Deoxy-D-ribose 1-phosphate + uracil | cytosol | 2.4.2.1, 2.4.2.2, 2.4.2.3, 2.4.2.4 | (IYY_RS0110265 or IYY_RS0110045 or IYY_RS0106720 or IYY_RS01000000112335) or IYY_RS0107530 | -
IMP Dehydrogenase | H2O + IMP + NAD+ -> H+ + NADH + Xanthosine 5-phosphate | cytosol | 1.1.1.205 | IYY_RS0106540 | -
GMP Synthase | ATP + L-glutamine + H2O + Xanthosine 5-phosphate -> AMP + L-glutamate + GMP + 2 H+ + Diphosphate | cytosol | 6.3.5.2 | - | -
Guanylate Kinase (GMP:ATP) | ATP + GMP <-> ADP + GDP | cytosol | 2.7.4.8 | IYY_RS0110835 | -
guanylate kinase (GMPdATP) | dATP + GMP <-> dADP + GDP | cytosol | 2.7.4.8 | IYY_RS0110835 | -
Nucleoside-Diphosphate Kinase (ATP:dADP) | ATP + dADP <-> ADP + dATP | cytosol | 2.7.4.6 | IYY_RS0104890 | -
ATP:AMP Phosphotransferase Ec:2.7.4.11 | ATP + dAMP(2-) <-> ADP + dADP | cytosol | 2.7.4.11 | IYY_RS0103810 | -
5-Nucleotidase (GMP) | GMP + H2O -> Guanosine + phosphate | cytosol | 3.1.3.5 | IYY_RS0101110 or IYY_RS0101565 | -
5-Nucleotidase (XMP) | H2O + Xanthosine 5-phosphate -> phosphate + xanthosine | cytosol | 3.1.3.5 | IYY_RS0101565 or IYY_RS0101110 | -
Purine-Nucleoside Phosphorylase (Xanthosine) | phosphate + xanthosine <-> alpha-D-Ribose 1-phosphate + Xanthine | cytosol | 2.4.2.-, 2.4.2.1 | IYY_RS0110045 or IYY_RS0110265 or IYY_RS0106720 or IYY_RS01000000112335 | -
Purine-Nucleoside Phosphorylase (Adenosine) | Adenosine + phosphate <-> Adenine + alpha-D-Ribose 1-phosphate | cytosol | 2.4.2.1 | IYY_RS0110265 or IYY_RS0110045 or IYY_RS01000000112335 or IYY_RS0106720 | -
Nucleoside-Diphosphate Kinase (ATP:GDP) | ATP + GDP <-> ADP + GTP | cytosol | 2.7.4.6 | IYY_RS0104890 | -
Nucleoside-Diphosphate Kinase (ATP:UDP) | ATP + UDP <-> ADP + UTP | cytosol | 2.7.4.6 | IYY_RS0104890 | -
CTP Synthase (NH3) | ATP + Ammonium + UTP -> ADP + CTP + 2 H+ + phosphate | cytosol | 6.3.4.2 | IYY_RS0104715 | -
UTPcytidine 5-phosphotransferase | Cytidine + UTP -> CMP + H+ + UDP | cytosol | 2.7.1.48 | IYY_RS0108990 | -
ribonucleoside-triphosphate reductase (UTP) | Reduced thioredoxin + UTP -> dUTP + H2O + Oxidized thioredoxin | cytosol | 1.17.4.2 | IYY_RS0107190 | -
Nucleoside-Diphosphate Kinase (ATP:dUDP) | ATP + dUDP <-> ADP + dUTP | cytosol | 2.7.4.6 | IYY_RS0104890 | -
5-Nucleotidase (AMP) | AMP + H2O -> Adenosine + phosphate | cytosol | 3.1.3.5 | IYY_RS0101565 or IYY_RS0101110 | -
Ribonucleoside-Diphosphate Reductase (ADP) | ADP + Reduced thioredoxin -> dADP + H2O + Oxidized thioredoxin | cytosol | 1.17.4.1 | IYY_RS01000000111935 and IYY_RS0106105 and IYY_RS0101605 | -
Ribonucleoside-Diphosphate Reductase (GDP) | GDP + Reduced thioredoxin -> dGDP + H2O + Oxidized thioredoxin | cytosol | 1.17.4.1 | IYY_RS0106105 and IYY_RS0101605 and IYY_RS01000000111935 | -
Deoxyguanylate Kinase (dGMP:ATP) | ATP + dGMP <-> ADP + dGDP | cytosol | 2.7.4.12, 2.7.4.13, 2.7.4.8 | IYY_RS0110835 | -
Nucleoside-Diphosphate Kinase (ATP:dGDP) | ATP + dGDP <-> ADP + dGTP | cytosol | 2.7.4.6 | IYY_RS0104890 | -
Nucleoside triphosphate tripolyhydrolase | dGTP + H2O -> Deoxyguanosine + triphosphate(5-) | cytosol | 3.1.5.1 | IYY_RS0100385 | -
ATP:Deoxyguanosine 5-Phosphotransferase | ATP + Deoxyguanosine -> ADP + dGMP + H+ | cytosol | 2.7.1.113 | IYY_RS0106245 and IYY_RS0106245 | -
5-Nucleotidase (dGMP) | dGMP + H2O -> Deoxyguanosine + phosphate | cytosol | 3.1.3.5, 3.1.3.89 | IYY_RS0101565 or IYY_RS0101110 | -
adenylate kinase (Inorganic triphosphate) | AMP + triphosphate(5-) <-> ADP + Diphosphate | cytosol | 2.7.4.3 | IYY_RS0103810 | -
Ribonucleoside-Diphosphate Reductase (UDP) | Reduced thioredoxin + UDP -> dUDP + H2O + Oxidized thioredoxin | cytosol | 1.17.4.1 | IYY_RS01000000111935 and IYY_RS0106105 and IYY_RS0101605 | -
ribonucleoside-triphosphate reductase (ATP) | ATP + Reduced thioredoxin -> dATP + H2O + Oxidized thioredoxin | cytosol | 1.17.4.2 | IYY_RS0107190 | -
ribonucleoside-triphosphate reductase (GTP) | GTP + Reduced thioredoxin -> dGTP + H2O + Oxidized thioredoxin | cytosol | 1.17.4.2 | IYY_RS0107190 | -
Thymidylate Synthase | dUMP + 5,10-Methylenetetrahydrofolate -> 7,8-Dihydrofolate + dTMP | cytosol | 2.1.1.45 | IYY_RS0108395 | -
DTMP Kinase | ATP + dTMP -> ADP + dTDP | cytosol | 2.7.4.12, 2.7.4.13, 2.7.4.9 | IYY_RS0104425 | -
Nucleoside-Diphosphate Kinase (ATP:dTDP) | ATP + dTDP <-> ADP + dTTP | cytosol | 2.7.4.6 | IYY_RS0104890 | -
uridylate kinase (UMP) | ATP + UMP -> ADP + UDP | cytosol | 2.7.4.22 | - | -
ITPcytidine 5-phosphotransferase | Cytidine + ITP(3-) -> CMP + H+ + IDP(3-) | cytosol | 2.7.4.14 | IYY_RS0110155 | -
Nucleoside-Diphosphate Kinase (ATP:IDP) | ATP + IDP(3-) <-> ADP + ITP(3-) | cytosol | 2.7.4.6 | IYY_RS0104890 | -
Deoxyadenosine Deaminase | 2-deoxyadenosine + H2O + H+ -> Deoxyinosine + Ammonium | cytosol | 3.5.4.4 | IYY_RS0101660 | -
Deoxyadenosine Kinase | ATP + 2-deoxyadenosine -> ADP + dAMP(2-) + H+ | cytosol | 2.7.1.145, 2.7.1.74, 2.7.1.76 | IYY_RS0106245 and IYY_RS0106245 | -
5-Nucleotidase (dAMP) | dAMP(2-) + H2O -> 2-deoxyadenosine + phosphate | cytosol | 3.1.3.5, 3.1.3.89 | IYY_RS0101110 or IYY_RS0101565 | -

Genes: IYY_RS0103810, IYY_RS0104445, IYY_RS0106315, IYY_RS0103170, IYY_RS0104715, IYY_RS0108990, IYY_RS0110155, IYY_RS0101660, IYY_RS0106245, IYY_RS0110835, IYY_RS0104425, IYY_RS0110265, IYY_RS0110045, IYY_RS0106720, IYY_RS01000000112335, IYY_RS0107530, IYY_RS0106540, IYY_RS0104890, IYY_RS0101565, IYY_RS0101110, IYY_RS0100385, IYY_RS01000000111935, IYY_RS0106105, IYY_RS0101605, IYY_RS0107190, IYY_RS0108395

Subsystem: Nucleotide interconversion